# Metabolic pathways - Glycine soja (wild soybean) (part 8 of 15)
KEGG pathway gsj01100
Organism: Glycine soja (wild soybean) (Eukaryotes > Plants > Eudicots > Pea family)
Projected from a reference pathway through KEGG orthologs, so not all of it need apply to this organism.

[Betaine degradation, bacteria, betaine => pyruvate (module M00975, partly present)]
(3) Sarcosine <=> Glycine. Sarcosine + H2O + Oxygen <=> Glycine + Formaldehyde + Hydrogen peroxide (R00610, EC 1.5.3.1). Catalysed by sarcosine oxidase / L-pipecolate oxidase: 114409050.
(4) Glycine <=> L-Serine. Reaction R00945 (114368937, 114376038, 114379425, 114384573, 114395743, 114396330, 114412881, 114415361, 114421648, 114422266, 114423034), as in step 6 of module M00532.
(5) L-Serine <=> Pyruvate. L-Serine <=> Pyruvate + Ammonia (R00220, EC 4.3.1.19). Catalysed by threonine dehydratase: 114371961, 114382762.

[Melatonin biosynthesis, plants, tryptophan => serotonin => melatonin (module M00936, partly present)]
(1) L-Tryptophan <=> Tryptamine. L-Tryptophan <=> Tryptamine + CO2 (R00685, EC 4.1.1.105, 4.1.1.28). Catalysed by aromatic-L-amino-acid/L-tryptophan decarboxylase: 114367137, 114387038, 114406968, 114418337.
(2) Tryptamine <=> Serotonin. Reaction R12659. No gene is listed for this step.
(3) Serotonin <=> N-Acetylserotonin. Acetyl-CoA + Serotonin <=> CoA + N-Acetylserotonin (R02911, EC 2.3.1.87). Catalysed by aralkylamine N-acetyltransferase: 114388175, 114396786, 114425700.
(4) N-Acetylserotonin <=> Melatonin. S-Adenosyl-L-methionine + N-Acetylserotonin <=> S-Adenosyl-L-homocysteine + Melatonin (R03130, EC 2.1.1.4). Catalysed by caffeic acid 3-O-methyltransferase / acetylserotonin O-methyltransferase / flavone 3'-O-methyltransferase: 114400750, 114410222, 114415629, 114415631, 114415633, 114418253; acetylserotonin O-methyltransferase, plant: 114380137, 114380958, 114417234.

[Phosphatidylcholine (PC) biosynthesis, choline => PC (module M00090, partly present)]
(1) Choline <=> Choline phosphate. ATP + Choline <=> ADP + Choline phosphate (R01021, EC 2.7.1.32). Catalysed by choline/ethanolamine kinase: 114371230, 114374684, 114383976, 114403734, 114409467, 114417346.
(2) Choline phosphate <=> CDP-choline. CTP + Choline phosphate <=> Diphosphate + CDP-choline (R01890, EC 2.7.7.15). Catalysed by choline-phosphate cytidylyltransferase: 114367506, 114382668, 114384761, 114388726, 114403904.
(3) CDP-choline <=> Phosphatidylcholine. Reaction R01321. No gene is listed for this step.

[Phosphatidylethanolamine (PE) biosynthesis, PA => PS => PE (module M00093, partly present)]
(1) Phosphatidate <=> CDP-diacylglycerol. CTP + Phosphatidate <=> Diphosphate + CDP-diacylglycerol (R01799, EC 2.7.7.41). Catalysed by phosphatidate cytidylyltransferase: 114372161, 114376780, 114385201, 114397576, 114402653, 114403402.
(2) CDP-diacylglycerol <=> Phosphatidylserine. Reaction R01800. No gene is listed for this step.
(3) Phosphatidylserine <=> Phosphatidylethanolamine. Phosphatidylserine <=> Phosphatidylethanolamine + CO2 (R02055, EC 4.1.1.65). Catalysed by phosphatidylserine decarboxylase: 114376468, 114386399, 114422209, 114423556.

[Glycogen degradation, glycogen => glucose-6P (module M00855, partly present)]
(1) Starch <=> D-Glucose 1-phosphate. Starch + Orthophosphate <=> Amylose + D-Glucose 1-phosphate (R02111, EC 2.4.1.1). Catalysed by glycogen phosphorylase: 114374986, 114381884, 114396117, 114400673, 114401455, 114423568; 4-alpha-glucanotransferase: 114399386, 114406585, 114410144, 114415721.
(2) D-Glucose 1-phosphate <=> D-Glucose 6-phosphate (R08639, EC 5.4.2.2). Catalysed by phosphoglucomutase: 114372035, 114413647, 114421208.

[GPI-anchor remodeling (module M00983, partly present)]
(1) C22970 <=> C22971. C22970 + H2O <=> C22971 + Hexadecanoic acid (R13398, EC 3.-.-.-). Catalysed by GPI inositol-deacylase: 114390693.
(2) C22971 <=> C22963. Reaction R13399. No gene is listed for this step.
(3) C22963 <=> C22964. C22963 + H2O <=> C22964 + Unsaturated fatty acid (R13394, EC 3.1.1.-). Catalysed by post-GPI attachment to proteins factor 3: 114387041.
(4) C22964 <=> C22965. Reaction R13396. No gene is listed for this step.

[Further reactions]
* trans-Hex-2-enoyl-CoA <=> Hexanoyl-CoA. trans-Hex-2-enoyl-CoA + NADPH + H+ <=> Hexanoyl-CoA + NADP+ (R06985, EC 1.3.1.38). Catalysed by mitochondrial enoyl-[acyl-carrier protein] reductase / trans-2-enoyl-CoA reductase: 114372882.
* trans-Oct-2-enoyl-CoA <=> Octanoyl-CoA. Octanoyl-CoA + NADP+ <=> trans-Oct-2-enoyl-CoA + NADPH + H+ (R03776, EC 1.3.1.38). Catalysed by mitochondrial enoyl-[acyl-carrier protein] reductase / trans-2-enoyl-CoA reductase: 114372882.
* trans-Dec-2-enoyl-CoA <=> Decanoyl-CoA. Decanoyl-CoA + NADP+ <=> trans-Dec-2-enoyl-CoA + NADPH + H+ (R04753, EC 1.3.1.38). Catalysed by mitochondrial enoyl-[acyl-carrier protein] reductase / trans-2-enoyl-CoA reductase: 114372882.
* 2-trans-Dodecenoyl-CoA <=> Lauroyl-CoA. Lauroyl-CoA + NADP+ <=> 2-trans-Dodecenoyl-CoA + NADPH + H+ (R03856, EC 1.3.1.38). Catalysed by mitochondrial enoyl-[acyl-carrier protein] reductase / trans-2-enoyl-CoA reductase: 114372882.
* trans-Tetradec-2-enoyl-CoA <=> Tetradecanoyl-CoA. Tetradecanoyl-CoA + NADP+ <=> trans-Tetradec-2-enoyl-CoA + NADPH + H+ (R03989, EC 1.3.1.38). Catalysed by mitochondrial enoyl-[acyl-carrier protein] reductase / trans-2-enoyl-CoA reductase: 114372882.
* trans-Hexadec-2-enoyl-CoA <=> Palmitoyl-CoA. Palmitoyl-CoA + NADP+ <=> trans-Hexadec-2-enoyl-CoA + NADPH + H+ (R01278, EC 1.3.1.38). Catalysed by mitochondrial enoyl-[acyl-carrier protein] reductase / trans-2-enoyl-CoA reductase: 114372882.
* Zymosterol <=> Fecosterol. S-Adenosyl-L-methionine + Zymosterol <=> S-Adenosyl-L-homocysteine + Fecosterol (R04427, EC 2.1.1.41). Catalysed by sterol 24-C-methyltransferase: 114372208, 114378245, 114379538, 114386323.
* Succinate semialdehyde <=> 4-Hydroxybutanoic acid. 4-Hydroxybutanoic acid + NADP+ <=> Succinate semialdehyde + H+ + NADPH (R09281, EC 1.1.1.-). Catalysed by glyoxylate/succinic semialdehyde reductase: 114377558, 114389056, 114418344.
* Citrate <=> Acetyl-CoA. ATP + Citrate + CoA <=> ADP + Orthophosphate + Acetyl-CoA + Oxaloacetate (R00352, EC 2.3.3.8). Catalysed by ATP citrate (pro-S)-lyase: 114367520, 114380432, 114385715, 114386875, 114387867, 114392562, 114407520, 114409746, 114419963, 114422050.
* 2-Oxoglutarate <=> L-Glutamate. L-Glutamate + NADP+ + H2O <=> 2-Oxoglutarate + Ammonia + NADPH + H+ (R00248, EC 1.4.1.3, 1.4.1.4). Catalysed by glutamate dehydrogenase (NAD(P)+): 114372936, 114383563, 114389015, 114390140, 114392279, 114398958, 114412223, 114423307; glutamate dehydrogenase (NADP+): 114417959, 114422332.
* Isopentenyl phosphate <=> Isopentenyl diphosphate. ATP + Isopentenyl phosphate <=> ADP + Isopentenyl diphosphate (R10093, EC 2.7.4.26). Catalysed by isopentenyl phosphate kinase: 114386983.
* (S)-2,3-Epoxysqualene <=> beta-Amyrin (R06469, EC 5.4.99.39). Catalysed by beta-amyrin synthase: 114386344, 114406586, 114406588, 114417867, 114424383.
* beta-Amyrin <=> Oleanolic acid. beta-Amyrin + 3 Oxygen + 3 [Reduced NADPH---hemoprotein reductase] <=> Oleanolic acid + 3 [Oxidized NADPH---hemoprotein reductase] + 4 H2O (R10924, EC 1.14.14.126). Catalysed by beta-amyrin 28-monooxygenase: 114413490, 114422693, 114423706.
* Dodecanoyl-[acyl-carrier protein] <=> Dodecanoic acid. Dodecanoyl-[acyl-carrier protein] + H2O <=> Acyl-carrier protein + Dodecanoic acid (R04014, EC 3.1.2.14, 3.1.2.21). Catalysed by fatty acyl-ACP thioesterase B: 114393555, 114408211, 114409600, 114409960, 114411725, 114414050, 114416123, 114416682.
* (+)-Pinoresinol <=> Lariciresinol. Lariciresinol + NADP+ <=> (+)-Pinoresinol + NADPH + H+ (R10225, EC 1.23.1.1). Catalysed by pinoresinol/lariciresinol reductase: 114367117, 114369002, 114390881.
* Lariciresinol <=> Secoisolariciresinol. Secoisolariciresinol + NADP+ <=> Lariciresinol + NADPH + H+ (R10226, EC 1.23.1.2). Catalysed by pinoresinol/lariciresinol reductase: 114367117, 114369002, 114390881.
* Xylitol <=> D-Xylulose. Xylitol + NAD+ <=> D-Xylulose + NADH + H+ (R01896, EC 1.1.1.14). Catalysed by L-iditol 2-dehydrogenase: 114368601, 114391180.
* D-Xylulose <=> D-Xylulose 5-phosphate. ATP + D-Xylulose <=> ADP + D-Xylulose 5-phosphate (R01639, EC 2.7.1.17). Catalysed by xylulokinase: 114409161.
* (GlcNAc)3 (Man)5 (Asn)1 <=> (GlcNAc)3 (Man)3 (Asn)1. G00013 + 2 H2O <=> G00014 + 2 alpha-D-Mannose (R05984, EC 3.2.1.114). Catalysed by alpha-mannosidase II: 114381996, 114398155.
* (GlcNAc)3 (Man)3 (Asn)1 <=> (GlcNAc)4 (Man)3 (Asn)1. UDP-N-acetyl-D-glucosamine + G00014 <=> UDP + G00015 (R05985, EC 2.4.1.143). Catalysed by alpha-1,6-mannosyl-glycoprotein beta-1,2-N-acetylglucosaminyltransferase: 114372538, 114403393.
* (GlcNAc)4 (Man)3 (Asn)1 <=> (GlcNAc)5 (Man)3 (Asn)1. UDP-N-acetyl-D-glucosamine + G00015 <=> UDP + G00019 (R05986, EC 2.4.1.144). Catalysed by beta-1,4-mannosyl-glycoprotein beta-1,4-N-acetylglucosaminyltransferase: 114374030, 114382333, 114391447, 114396641, 114398431, 114400882, 114413078, 114421839.
* Heparan sulfate <=> (GlcA)2 (GlcN)1 (GlcNAc)1 (LIdoA)1 (S)4. Heparan sulfate + H2O <=> Heparan sulfate + G13034 (R07811, EC 3.2.1.166). Catalysed by heparanase: 114367922, 114370927, 114373529, 114387148, 114387173, 114388511, 114391814, 114394259, 114409685, 114411824, 114416590.
* (GlcA)2 (GlcN)1 (GlcNAc)1 (S)2 <=> (GlcA)2 (GlcNAc)2 (S)2. Acetyl-CoA + G13037 <=> CoA + G13038 (R07815, EC 2.3.1.78). Catalysed by heparan-alpha-glucosaminide N-acetyltransferase: 114369519, 114370355, 114380977, 114396159, 114400071, 114405546, 114423826.
* (GlcA)2 (GlcNAc)2 (S)2 <=> (GlcA)2 (GlcNAc)1 (S)2. G13038 + H2O <=> G13039 + N-Acetyl-D-glucosamine (R07816, EC 3.2.1.50). Catalysed by alpha-N-acetylglucosaminidase: 114370961, 114416482.
* 5-Carboxy-2-pentenoyl-CoA <=> (3S)-3-Hydroxyadipyl-CoA. 5-Carboxy-2-pentenoyl-CoA + H2O <=> (3S)-3-Hydroxyadipyl-CoA (R06942, EC 4.2.1.17). Catalysed by enoyl-CoA hydratase: 114419959.
* (3S)-3-Hydroxyadipyl-CoA <=> 3-Oxoadipyl-CoA. (3S)-3-Hydroxyadipyl-CoA + NAD+ <=> 3-Oxoadipyl-CoA + NADH + H+ (R06941, EC 1.1.1.157). Catalysed by 3-hydroxybutyryl-CoA dehydrogenase: 114416939.
* 3,4-Dihydroxy-L-phenylalanine <=> 4,5-seco-Dopa. 3,4-Dihydroxy-L-phenylalanine + Oxygen <=> 4,5-seco-Dopa (R08836, EC 1.13.11.-). Catalysed by 4,5-DOPA dioxygenase extradiol: 114389526, 114390978.
* (2S,3R)-3-Hydroxybutane-1,2,3-tricarboxylate <=> Succinate. (2S,3R)-3-Hydroxybutane-1,2,3-tricarboxylate <=> Pyruvate + Succinate (R00409, EC 4.1.3.30). Catalysed by isocitrate/methylisocitrate lyase: 114379086, 114417293.
* Oxaloacetate <=> Phosphoenolpyruvate. ATP + Oxaloacetate <=> ADP + Phosphoenolpyruvate + CO2 (R00341, EC 4.1.1.49). Catalysed by phosphoenolpyruvate carboxykinase (ATP): 114368946, 114408938, 114409171, 114414249, 114414670, 114423018.
* N-Acetyl-L-citrulline <=> L-Citrulline. N-Acetyl-L-citrulline + H2O <=> Acetate + L-Citrulline (R09107, EC 3.5.1.16). Catalysed by acetylornithine deacetylase: 114377095.
* Indoleglycerol phosphate <=> Indole. Indoleglycerol phosphate <=> Indole + D-Glyceraldehyde 3-phosphate (R02340, EC 4.2.1.20). Catalysed by tryptophan synthase alpha chain: 114397987, 114406892; tryptophan synthase beta chain: 114375099, 114396570, 114423384; tryptophan synthase beta chain: 114382530.
* Acetate <=> Acetyl-CoA. ATP + Acetate + CoA <=> AMP + Diphosphate + Acetyl-CoA (R00235, EC 6.2.1.1). Catalysed by acetyl-CoA synthetase: 114390595, 114400183; acetate/butyrate---CoA ligase: 114367524, 114393522, 114419987.
* Formate + Tetrahydrofolate <=> 10-Formyltetrahydrofolate. Tetrahydrofolate + Formate + ATP <=> ADP + Orthophosphate + 10-Formyltetrahydrofolate (R00943, EC 6.3.4.3). Catalysed by formate--tetrahydrofolate ligase: 114370025, 114372299, 114402661.
* 5,10-Methylenetetrahydrofolate <=> 5-Methyltetrahydrofolate. 5-Methyltetrahydrofolate + NAD+ <=> 5,10-Methylenetetrahydrofolate + NADH + H+ (R07168, EC 1.5.1.54). Catalysed by methylenetetrahydrofolate reductase (NADH): 114410490, 114417487.
* 2-Oxo-3-hydroxy-4-phosphobutanoate <=> O-Phospho-4-hydroxy-L-threonine. O-Phospho-4-hydroxy-L-threonine + 2-Oxoglutarate <=> 2-Oxo-3-hydroxy-4-phosphobutanoate + L-Glutamate (R05085, EC 2.6.1.52). Catalysed by phosphoserine aminotransferase: 114376268, 114381016, 114419293.
* Pyridoxine phosphate <=> Pyridoxal phosphate. Pyridoxine phosphate + Oxygen <=> Hydrogen peroxide + Pyridoxal phosphate (R00278, EC 1.4.3.5). Catalysed by pyridoxamine 5'-phosphate oxidase: 114389326.
* D-Glyceraldehyde 3-phosphate <=> 3-Phospho-D-glycerate. D-Glyceraldehyde 3-phosphate + NADP+ + H2O <=> 3-Phospho-D-glycerate + NADPH + H+ (R01058, EC 1.2.1.9). Catalysed by glyceraldehyde-3-phosphate dehydrogenase (NADP+): 114392594, 114393589, 114394200.
* 2-trans,6-trans-Farnesal <=> Farnesoic acid. 2-trans,6-trans-Farnesal + NAD+ + H2O <=> Farnesoic acid + NADH + H+ (R08146, EC 1.2.1.3). Catalysed by aldehyde dehydrogenase (NAD+): 114372871, 114374306, 114375692, 114379111, 114380160, 114380766, 114381773, 114383616, 114386778, 114389384, 114393880, 114396613, 114409982, 114410409, 114415421, 114416464, 114420931, 114423167.
* Carbamoyl phosphate <=> N-Carbamoyl-L-aspartate. Carbamoyl phosphate + L-Aspartate <=> Orthophosphate + N-Carbamoyl-L-aspartate (R01397, EC 2.1.3.2). Catalysed by aspartate carbamoyltransferase catalytic subunit: 114383133, 114402504, 114412680, 114421490.
* N-Carbamoyl-L-aspartate <=> (S)-Dihydroorotate. (S)-Dihydroorotate + H2O <=> N-Carbamoyl-L-aspartate (R01993, EC 3.5.2.3). Catalysed by dihydroorotase: 114377904, 114417195.
* (S)-Dihydroorotate <=> Orotate. (S)-Dihydroorotate + Quinone <=> Orotate + Hydroquinone (R01868, EC 1.3.5.2). Catalysed by dihydroorotate dehydrogenase: 114372032, 114403800.
* Orotate + 5-Phospho-alpha-D-ribose 1-diphosphate <=> Orotidine 5'-phosphate. Orotidine 5'-phosphate + Diphosphate <=> Orotate + 5-Phospho-alpha-D-ribose 1-diphosphate (R01870, EC 2.4.2.10). Catalysed by uridine monophosphate synthetase: 114373822, 114376415.
* Orotidine 5'-phosphate <=> UMP. Orotidine 5'-phosphate <=> UMP + CO2 (R00965, EC 4.1.1.23). Catalysed by uridine monophosphate synthetase: 114373822, 114376415.
* Starch <=> Maltodextrin. Starch + n H2O <=> (n+1) Maltodextrin (R11261, EC 3.2.1.68). Catalysed by isoamylase: 114400126, 114406838, 114409257, 114411404, 114415294, 114421114.
* L-Threonine <=> 2-Oxobutanoate. L-Threonine <=> 2-Oxobutanoate + Ammonia (R00996, EC 4.3.1.19). Catalysed by threonine dehydratase: 114371961, 114382762.
* L-Tyrosine <=> Tyramine. L-Tyrosine <=> Tyramine + CO2 (R00736, EC 4.1.1.28). Catalysed by aromatic-L-amino-acid/L-tryptophan decarboxylase: 114367137, 114387038, 114406968, 114418337.
* (2R)-3-Sulfolactate <=> 3-Sulfopyruvate. (2R)-3-Sulfolactate + NAD+ <=> 3-Sulfopyruvate + NADH + H+ (R07136, EC 1.1.1.37). Catalysed by malate dehydrogenase: 114371130, 114377770, 114381489; malate dehydrogenase: 114377201, 114379829, 114393002, 114410847, 114411857, 114416798, 114419443, 114421348, 114422694.
* 8-Amino-7-(carboxyamino)nonanoate <=> Dethiobiotin. 8-Amino-7-(carboxyamino)nonanoate + ATP <=> Dethiobiotin + ADP + Orthophosphate (R12934, EC 6.3.3.3). Catalysed by bifunctional dethiobiotin synthetase / spermidine---8-amino-7-oxononanoate transaminase: 114382800.
* N-Acetyl-alpha-D-galactosamine 1-phosphate <=> UDP-N-acetyl-D-galactosamine. UTP + N-Acetyl-alpha-D-galactosamine 1-phosphate <=> Diphosphate + UDP-N-acetyl-D-galactosamine (R10183, EC 2.7.7.83). Catalysed by UDP-N-acetylglucosamine/UDP-N-acetylgalactosamine diphosphorylase: 114412685, 114421495.
* Testosterone <=> Dihydrotestosterone. Dihydrotestosterone + NADP+ <=> Testosterone + NADPH + H+ (R02497, EC 1.3.1.22). Catalysed by 3-oxo-5-alpha-steroid 4-dehydrogenase 3 / polyprenol reductase: 114377345, 114378552.
* 1D-myo-Inositol 1,3,4,5-tetrakisphosphate <=> 1D-myo-Inositol 1,3,4-trisphosphate. 1D-myo-Inositol 1,3,4,5-tetrakisphosphate + H2O <=> 1D-myo-Inositol 1,3,4-trisphosphate + Orthophosphate (R03430, EC 3.1.3.56). Catalysed by type I inositol polyphosphate 5-phosphatase IP5P1/2: 114393998.
* 1D-myo-Inositol 1,3,4-trisphosphate <=> D-myo-Inositol 3,4-bisphosphate. 1D-myo-Inositol 1,3,4-trisphosphate + H2O <=> D-myo-Inositol 3,4-bisphosphate + Orthophosphate (R03427, EC 3.1.3.57). Catalysed by 3'(2'), 5'-bisphosphate nucleotidase / inositol polyphosphate 1-phosphatase: 114412686, 114421496.
* 1D-myo-Inositol 3-phosphate <=> myo-Inositol. 1D-myo-Inositol 3-phosphate + H2O <=> myo-Inositol + Orthophosphate (R01187, EC 3.1.3.25). Catalysed by myo-inositol-1(or 4)-monophosphatase: 114416723; inositol-phosphate phosphatase / L-galactose 1-phosphate phosphatase: 114367021, 114388732, 114420225; inositol-phosphate phosphatase / L-galactose 1-phosphate phosphatase / histidinol-phosphatase: 114408443, 114414466.
* L-Arginine <=> Agmatine. L-Arginine <=> Agmatine + CO2 (R00566, EC 4.1.1.19). Catalysed by arginine decarboxylase: 114408427, 114414448.
* N4-Acetylaminobutanal <=> 4-Acetamidobutanoate. N4-Acetylaminobutanal + NAD+ + H2O <=> 4-Acetamidobutanoate + NADH + H+ (R05050, EC 1.2.1.3). Catalysed by aldehyde dehydrogenase (NAD+): 114372871, 114374306, 114375692, 114379111, 114380160, 114380766, 114381773, 114383616, 114386778, 114389384, 114393880, 114396613, 114409982, 114410409, 114415421, 114416464, 114420931, 114423167; aldehyde dehydrogenase family 7 member A1: 114367858, 114386830.
* 5-Hydroxy-L-tryptophan <=> Serotonin. 5-Hydroxy-L-tryptophan <=> Serotonin + CO2 (R02701, EC 4.1.1.28). Catalysed by aromatic-L-amino-acid/L-tryptophan decarboxylase: 114367137, 114387038, 114406968, 114418337.
* 3,4-Dihydroxy-L-phenylalanine <=> Dopamine. 3,4-Dihydroxy-L-phenylalanine <=> Dopamine + CO2 (R02080, EC 4.1.1.28). Catalysed by aromatic-L-amino-acid/L-tryptophan decarboxylase: 114367137, 114387038, 114406968, 114418337.
* Adenylyl sulfate <=> 3'-Phosphoadenylyl sulfate. ATP + Adenylyl sulfate <=> ADP + 3'-Phosphoadenylyl sulfate (R00509, EC 2.7.1.25). Catalysed by adenylylsulfate kinase: 114375947, 114389203, 114391392, 114398425, 114412479; 3'-phosphoadenosine 5'-phosphosulfate synthase: 114370762, 114382526, 114402786.
* 2,5-Dioxopentanoate <=> 2-Oxoglutarate. 2,5-Dioxopentanoate + NADP+ + H2O <=> 2-Oxoglutarate + NADPH + H+ (R00264, EC 1.2.1.3). Catalysed by aldehyde dehydrogenase (NAD+): 114372871, 114374306, 114375692, 114379111, 114380160, 114380766, 114381773, 114383616, 114386778, 114389384, 114393880, 114396613, 114409982, 114410409, 114415421, 114416464, 114420931, 114423167.
* GMP <=> Guanosine. GMP + H2O <=> Guanosine + Orthophosphate (R01227, EC 3.1.3.5). Catalysed by 5'/3'-nucleotidase: 114367015, 114367772, 114377344, 114377639, 114386357, 114417924, 114423056.
* Canthaxanthin <=> Phoenicoxanthin. Canthaxanthin + 2 Reduced ferredoxin + H+ + Oxygen <=> Phoenicoxanthin + 2 Oxidized ferredoxin + H2O (R07568, EC 1.14.15.24). Catalysed by beta-carotene 3-hydroxylase: 114366981, 114370081, 114389167, 114401551.
* Phoenicoxanthin <=> Astaxanthin. Phoenicoxanthin + 2 Reduced ferredoxin + H+ + Oxygen <=> Astaxanthin + 2 Oxidized ferredoxin + H2O (R07572, EC 1.14.15.24). Catalysed by beta-carotene 3-hydroxylase: 114366981, 114370081, 114389167, 114401551.
* L-Arogenate <=> L-Tyrosine. L-Arogenate + NADP+ <=> L-Tyrosine + CO2 + NADPH + H+ (R00733, EC 1.3.1.78). Catalysed by arogenate dehydrogenase (NADP+), plant: 114380866, 114381698, 114383862, 114384263, 114394141, 114397647, 114411741.
* alpha-D-Glucose 6-phosphate <=> D-Glucose 1-phosphate. D-Glucose 1-phosphate <=> alpha-D-Glucose 6-phosphate (R00959, EC 5.4.2.2). Catalysed by phosphoglucomutase: 114372035, 114413647, 114421208.
* Phosphatidyl-N-methylethanolamine <=> Phosphatidyl-N-dimethylethanolamine. S-Adenosyl-L-methionine + Phosphatidyl-N-methylethanolamine <=> S-Adenosyl-L-homocysteine + Phosphatidyl-N-dimethylethanolamine (R03424, EC 2.1.1.71). Catalysed by phosphatidyl-N-methylethanolamine N-methyltransferase: 114418054, 114422498.
* Phosphatidyl-N-dimethylethanolamine <=> Phosphatidylcholine. S-Adenosyl-L-methionine + Phosphatidyl-N-dimethylethanolamine <=> S-Adenosyl-L-homocysteine + Phosphatidylcholine (R01320, EC 2.1.1.71). Catalysed by phosphatidyl-N-methylethanolamine N-methyltransferase: 114418054, 114422498.
* L-Glutamate 5-semialdehyde <=> L-Glutamate. L-Glutamate 5-semialdehyde + NADP+ + H2O <=> L-Glutamate + NADPH + H+ (R13148, EC 1.2.1.88). Catalysed by 1-pyrroline-5-carboxylate dehydrogenase: 114394037, 114411877, 114413789.
* N-Acetyl-D-glucosamine <=> N-Acetyl-D-glucosamine 6-phosphate. ATP + N-Acetyl-D-glucosamine <=> ADP + N-Acetyl-D-glucosamine 6-phosphate (R01201, EC 2.7.1.59). Catalysed by N-acetylglucosamine kinase: 114401451.
* D-Mannose <=> D-Mannose 6-phosphate. ATP + D-Mannose <=> ADP + D-Mannose 6-phosphate (R01326, EC 2.7.1.1). Catalysed by hexokinase: 114374110, 114377610, 114378095, 114384663, 114394236, 114407656, 114407667, 114411602, 114413545, 114418864, 114421140, 114424667, 114425599.
* Lactosylceramide <=> Globotriaosylceramide. UDP-D-galactose + Lactosylceramide <=> UDP + Globotriaosylceramide (R05960, EC 2.4.1.228). Catalysed by lactosylceramide 4-alpha-galactosyltransferase: 114375273, 114388090, 114415727, 114419151.
* UDP-glucuronate <=> UDP-D-galacturonate (R01385, EC 5.1.3.6). Catalysed by UDP-glucuronate 4-epimerase: 114382142, 114393126, 114393853, 114394841, 114396477, 114405888, 114412094, 114412882, 114417336, 114422698, 114425065.
* Hexadecanoic acid <=> Palmitoyl-CoA. ATP + Hexadecanoic acid + CoA <=> AMP + Palmitoyl-CoA + Diphosphate (R01280, EC 6.2.1.3). Catalysed by long-chain-fatty-acid---CoA ligase: 114372101, 114372491, 114376532, 114376965, 114378225, 114378399, 114382074, 114382192, 114382260, 114399472, 114402686, 114403334, 114403378, 114403676, 114407446, 114412868, 114413452, 114415410, 114419185, 114425407.
* Ubiquinone + NADH + H+ => Ubiquinol + NAD+. Ubiquinone + NADH + H+ + 4 H+ <=> Ubiquinol + NAD+ + 4 H+ (R11945, EC 7.1.1.2). Catalysed by NADH-ubiquinone oxidoreductase chain 3: 114381770, nad3 (38334428); NADH-ubiquinone oxidoreductase chain 4: nad4 (38334444); NADH-ubiquinone oxidoreductase chain 5: 114404703, nad5 (38334472); NADH-ubiquinone oxidoreductase chain 6: nad6 (38334451); NADH dehydrogenase (ubiquinone) Fe-S protein 1: 114380824, 114396275; NADH dehydrogenase (ubiquinone) Fe-S protein 2: nad7 (38334457); NADH dehydrogenase (ubiquinone) Fe-S protein 3: nad9 (38334483); NADH dehydrogenase (ubiquinone) Fe-S protein 7: 114383049, 114408814, 114414811; NADH dehydrogenase (ubiquinone) Fe-S protein 8: 114373659, 114385791, 114424737; NADH dehydrogenase (ubiquinone) flavoprotein 1: 114370716, 114377560; NADH dehydrogenase (ubiquinone) flavoprotein 2: 114372887, 114388729; NAD(P)H-quinone oxidoreductase subunit 1: 114397681, ndhA (17675695); NAD(P)H-quinone oxidoreductase subunit 2: ndhB (17675684), ndhB (17675713); NAD(P)H-quinone oxidoreductase subunit 3: ndhC (17675607); NAD(P)H-quinone oxidoreductase subunit 4: ndhD (17675700); NAD(P)H-quinone oxidoreductase subunit 4L: ndhE (17675698); NAD(P)H-quinone oxidoreductase subunit 5: ndhF (17675704); NAD(P)H-quinone oxidoreductase subunit 6: ndhG (17675697); NAD(P)H-quinone oxidoreductase subunit H: ndhH (17675694); NAD(P)H-quinone oxidoreductase subunit I: ndhI (17675696); NAD(P)H-quinone oxidoreductase subunit J: ndhJ (17675609); NAD(P)H-quinone oxidoreductase subunit K: ndhK (17675608).
* Ubiquinone + Succinate <=> Ubiquinol + Fumarate (R13223, EC 1.3.5.1). Catalysed by succinate dehydrogenase (ubiquinone) flavoprotein subunit: 114377376, 114382284, 114420644; succinate dehydrogenase (ubiquinone) iron-sulfur subunit: 114372048, 114390696, 114400248.
* D-Ribose 5-phosphate <=> 5-Phospho-alpha-D-ribose 1-diphosphate. ATP + D-Ribose 5-phosphate <=> AMP + 5-Phospho-alpha-D-ribose 1-diphosphate (R01049, EC 2.7.6.1). Catalysed by ribose-phosphate pyrophosphokinase: 114392004, 114406434, 114412261, 114418837.
* (Glc)3 (GlcNAc)2 (Man)9 (PP-Dol)1 + Protein asparagine <=> Dolichyl diphosphate + (Glc)3 (GlcNAc)2 (Man)9 (Asn)1. Protein asparagine + G00008 <=> Dolichyl diphosphate + G00009 (R05976, EC 2.4.99.18). Catalysed by dolichyl-diphosphooligosaccharide---protein glycosyltransferase: 114368696, 114390706, 114390723, 114407812; dolichyl-diphosphooligosaccharide---protein glycosyltransferase subunit 2 (ribophorin II): 114406936.
* ADP + Orthophosphate <=> ATP + H2O. ATP + H2O <=> ADP + Orthophosphate (R00086, EC 3.6.1.15, 3.6.1.5). Catalysed by apyrase: 114382629, 114386524, 114403474, 114411246; nucleoside-triphosphatase: 114419188; apyrase: 114383371, 114390753, 114390755, 114391110, 114391111, 114400472.
* Plastoquinol + Oxidized plastocyanin => Plastoquinone + Reduced plastocyanin. Plastoquinol + 2 Oxidized plastocyanin + 2 H+ <=> Plastoquinone + 2 Reduced plastocyanin + 4 H+ (R03817, EC 7.1.1.6). Catalysed by cytochrome b6-f complex iron-sulfur subunit: 114377041, 114379626.
* Plastoquinone + H2O => Plastoquinol + Oxygen. 2 H2O + 2 Plastoquinone + 4 hn <=> Oxygen + 2 Plastoquinol (R09503, EC 1.10.3.9). Catalysed by photosystem II P680 reaction center D1 protein: 114384101, psbA (17675599); photosystem II P680 reaction center D2 protein: psbD (17675626).
* Reduced plastocyanin + Oxidized ferredoxin => Oxidized plastocyanin + Reduced ferredoxin. Reduced plastocyanin + Oxidized ferredoxin + hn <=> Oxidized plastocyanin + Reduced ferredoxin (R09542, EC 1.97.1.12). Catalysed by photosystem I P700 chlorophyll a apoprotein A1: psaA (17675617); photosystem I P700 chlorophyll a apoprotein A2: psaB (17675618); photosystem I iron-sulfur center: psaC (17675699).
* D-Ribose 5-phosphate + D-Glyceraldehyde 3-phosphate + L-Glutamine <=> Pyridoxal phosphate. D-Ribose 5-phosphate + D-Glyceraldehyde 3-phosphate + L-Glutamine <=> Pyridoxal phosphate + L-Glutamate + 3 H2O + Orthophosphate (R10089, EC 4.3.3.6). Catalysed by pyridoxal 5'-phosphate synthase pdxS subunit: 114376383, 114387872; pyridoxal 5'-phosphate synthase pdxT subunit: 114372602, 114406144, 114415849.
* L-Lysine <=> N6-(L-1,3-Dicarboxypropyl)-L-lysine. N6-(L-1,3-Dicarboxypropyl)-L-lysine + NADP+ + H2O <=> L-Lysine + 2-Oxoglutarate + NADPH + H+ (R00716, EC 1.5.1.8). Catalysed by alpha-aminoadipic semialdehyde synthase: 114381717, 114393744.
* N6-(L-1,3-Dicarboxypropyl)-L-lysine <=> L-2-Aminoadipate 6-semialdehyde. N6-(L-1,3-Dicarboxypropyl)-L-lysine + NAD+ + H2O <=> L-Glutamate + L-2-Aminoadipate 6-semialdehyde + NADH + H+ (R02313, EC 1.5.1.9). Catalysed by alpha-aminoadipic semialdehyde synthase: 114381717, 114393744.
* L-2-Aminoadipate 6-semialdehyde <=> L-2-Aminoadipate. L-2-Aminoadipate 6-semialdehyde + NAD+ + H2O <=> L-2-Aminoadipate + NADH + H+ (R03102, EC 1.2.1.31). Catalysed by aldehyde dehydrogenase family 7 member A1: 114367858, 114386830.
* L-2-Aminoadipate 6-semialdehyde <=> L-2-Aminoadipate. L-2-Aminoadipate 6-semialdehyde + NADP+ + H2O <=> L-2-Aminoadipate + NADPH + H+ (R03103, EC 1.2.1.31). Catalysed by aldehyde dehydrogenase family 7 member A1: 114367858, 114386830.
* 2-Oxoadipate <=> Glutaryl-CoA. 2-Oxoadipate + CoA + NAD+ <=> Glutaryl-CoA + CO2 + NADH + H+ (R01933, EC 1.2.1.-). Catalysed by dihydrolipoyl dehydrogenase: 114367743, 114388466, 114392256, 114394030, 114419928, 114419982; 2-oxoglutarate dehydrogenase E2 component (dihydrolipoamide succinyltransferase): 114384874, 114402408.
* Malonyl-[acyl-carrier protein] + Hexadecanoyl-[acp] <=> 3-Oxostearoyl-[acp]. Hexadecanoyl-[acp] + Malonyl-[acyl-carrier protein] <=> 3-Oxostearoyl-[acp] + Acyl-carrier protein + CO2 (R07762, EC 2.3.1.179). Catalysed by 3-oxoacyl-[acyl-carrier-protein] synthase II: 114368106, 114370080, 114381239, 114382101, 114387670, 114393103, 114412665, 114413471, 114421479, 114423177.
* 3-Oxostearoyl-[acp] <=> (3R)-3-Hydroxyoctadecanoyl-[acyl-carrier protein]. 3-Oxostearoyl-[acp] + NADPH + H+ <=> (3R)-3-Hydroxyoctadecanoyl-[acyl-carrier protein] + NADP+ (R07763, EC 1.1.1.100). Catalysed by 3-oxoacyl-[acyl-carrier protein] reductase: 114382578, 114390930, 114396057, 114424403.
* (3R)-3-Hydroxyoctadecanoyl-[acyl-carrier protein] <=> (2E)-Octadecenoyl-[acp]. (3R)-3-Hydroxyoctadecanoyl-[acyl-carrier protein] <=> (2E)-Octadecenoyl-[acp] + H2O (R07764, EC 2.3.1.-, 4.2.1.-). Catalysed by 3-hydroxyacyl-[acyl-carrier-protein] dehydratase: 114387319, 114422199, 114424757.
* (2E)-Octadecenoyl-[acp] <=> Octadecanoyl-[acyl-carrier protein]. (2E)-Octadecenoyl-[acp] + NADH + H+ <=> Octadecanoyl-[acyl-carrier protein] + NAD+ (R07765, EC 1.3.1.9). Catalysed by enoyl-[acyl-carrier protein] reductase I: 114376535, 114379903, 114394780, 114423689.
* Octadecanoyl-[acyl-carrier protein] <=> Octadecanoic acid. Octadecanoyl-[acyl-carrier protein] + H2O <=> Acyl-carrier protein + Octadecanoic acid (R08163, EC 3.1.2.14). Catalysed by fatty acyl-ACP thioesterase A: 114396710, 114423715.
* Octanoyl-[acp] <=> Octanoic acid. Octanoyl-[acp] + H2O <=> Acyl-carrier protein + Octanoic acid (R08157, EC 3.1.2.21). Catalysed by fatty acyl-ACP thioesterase B: 114393555, 114408211, 114409600, 114409960, 114411725, 114414050, 114416123, 114416682.
* Decanoyl-[acp] <=> Decanoic acid. Decanoyl-[acp] + H2O <=> Acyl-carrier protein + Decanoic acid (R08158, EC 3.1.2.21). Catalysed by fatty acyl-ACP thioesterase B: 114393555, 114408211, 114409600, 114409960, 114411725, 114414050, 114416123, 114416682.
* Tetradecanoyl-[acp] <=> Tetradecanoic acid. Tetradecanoyl-[acp] + H2O <=> Acyl-carrier protein + Tetradecanoic acid (R08159, EC 3.1.2.14). Catalysed by fatty acyl-ACP thioesterase B: 114393555, 114408211, 114409600, 114409960, 114411725, 114414050, 114416123, 114416682.
* Hexadecanoyl-[acp] <=> Hexadecanoic acid. Hexadecanoyl-[acp] + H2O <=> Acyl-carrier protein + Hexadecanoic acid (R01706, EC 3.1.2.14). Catalysed by fatty acyl-ACP thioesterase B: 114393555, 114408211, 114409600, 114409960, 114411725, 114414050, 114416123, 114416682.
* Hexadecanoic acid <=> Palmitoyl-CoA. Palmitoyl-CoA + H2O <=> CoA + Hexadecanoic acid (R01274, EC 3.1.2.2, 3.1.2.22). Catalysed by acyl-coenzyme A thioesterase 1/2/4: 114394513, 114394514, 114405748, 114418442, 114425229; palmitoyl-protein thioesterase: 114378774, 114397412, 114423509.
